Path2Models BMID000000142237: Sulfur metabolism
Organism: Tetrapisispora phaffii (strain ATCC 24235 / CBS 4417 / NBRC 1672 / NRRL Y-8282 / UCD 70-5)
10 reactions and 7 genes.
The model assigns no subsystems; reactions are grouped by the KEGG pathway of their KEGG reaction, so a group may be only a fragment of its pathway. Arrows are two-way because the pipeline did not curate directions.

1. O3-acetyl-L-serine:hydrogen-sulfide 2-amino-2-carboxyethyltransferase (MNXR30965_i), EC 2.5.1.47, 2.5.1.49, 2.5.1.65, 4.2.99.8
   acetate + L-cysteine zwitterion <=> O-acetyl-L-serine zwitterion + hydrogen sulfide  (intracellular)
   Genes: MCY1
   KEGG R00897

2. hydrogen-sulfide:NADP+ oxidoreductase (MNXR32737_i), EC 1.8.1.2, 1.8.2.2
   3 H2O + 3 NADP(+) + hydrogen sulfide <=> 3 H(+) + 3 NADPH + HSO(3)(-)  (intracellular)
   Genes: MET10 or MET5
   KEGG R00858

3. adenosine 3',5'-bisphosphate,sulfite:oxidized-thioredoxin oxidoreductase (3'-phosphoadenosine-5'-phosphosulfate -forming) (MNXR4102_i), EC 1.8.4.8
   H(+) + thioredoxin disulfide + adenosine 3',5'-bisphosphate + HSO(3)(-) <=> thioredoxin + 3'-phosphoadenosine-5'-phosphosulfate  (intracellular)
   Genes: MET16
   KEGG R02021

4. ATP:adenylylsulfate 3'-phosphotransferase (MNXR513_i), EC 2.7.1.25
   H(+) + 3'-phosphoadenosine-5'-phosphosulfate + ADP <=> adenosine 5'-phosphosulfate + ATP  (intracellular)
   Genes: MET14 or MET22
   KEGG R00509

5. ATP:sulfate adenylyltransferase (MNXR4764_i), EC 2.7.7.4
   H(+) + ATP + sulfate <=> diphosphate(3-) + adenosine 5'-phosphosulfate  (intracellular)
   Genes: MET3
   KEGG R00529

6. 3'-Phospho-5'-adenylyl sulfate 3'-phosphohydrolase (MNXR966_i), EC 3.1.3.7
   H2O + 3'-phosphoadenosine-5'-phosphosulfate <=> adenosine 5'-phosphosulfate + phosphate  (intracellular)
   Genes: MET22 or MET14
   KEGG R00508

7. ADP:sulfate adenylyltransferase (MNXR4859_i), EC 2.7.7.5
   H(+) + sulfate + ADP <=> adenosine 5'-phosphosulfate + phosphate  (intracellular)
   Genes: MET3
   KEGG R00530

8. Adenylylsulfate sulfohydrolase (MNXR5457_i), EC 3.6.2.1
   H2O + adenosine 5'-phosphosulfate <=> 2 H(+) + AMP + sulfate  (intracellular)
   Genes: MET3
   KEGG R00531

9. Hydrogen-sulfide:ferredoxin oxidoreductase (MNXR56739_i), EC 1.8.7.1
   8 H(+) + 3 reduced ferredoxin + HSO(3)(-) <=> 3 oxidized ferredoxin + 3 H2O + hydrogen sulfide  (intracellular)
   Genes: MET10 or MET5
   KEGG R00859

10. hydrogen-sulfide:acceptor oxidoreductase (MNXR56720_i), EC 1.8.99.1
   3 H2O + hydrogen sulfide + an oxidized electron acceptor <=> 6 H(+) + AH2 + HSO(3)(-)  (intracellular)
   Genes: MET10 or MET5
   KEGG R00861